SRR9221975.asm1 (Gibbons-Lab/2021_microbiome_course_data): Pyruvate metabolism
Organism: an organism or community that the file does not name
16 reactions and 21 genes.
The model file names no subsystems; reactions are grouped by the subsystem or pathway that their identifiers have in BiGG, VMH, KEGG or MetaCyc, so a group may be only a fragment of its pathway.

- Acetate + ATP <-> Acetyl phosphate + ADP in the cytosol. Acetate kinase (EC 2.7.2.1, 2.7.2.15), encoded by k79_87_22. Rhea 11352, 11353; KEGG R00315; MetaNetX MNXR95269.
- Acetyl-CoA + Phosphate <-> Acetyl phosphate + CoA in the cytosol. Phosphotransacetylase (EC 2.3.1.8), encoded by k79_52_63 or k79_99_19. Rhea 19521, 19522; KEGG R00230; MetaNetX MNXR103319.
- L-Lactaldehyde + NAD+ <-> H+ + Methylglyoxal + NADH in the cytosol. Alcohol dehydrogenase (L-lactaldehyde) (EC 1.1.1.21, 1.1.1.6, 1.1.1.78), encoded by k79_109_6. KEGG R02531, R10715; MetaNetX MNXR95715.
- H2O + Methylglyoxal + NAD+ -> 2 H+ + NADH + Pyruvate in the cytosol. PANO, encoded by k79_92_38.
- D-3-Amino-isobutanoate + Pyruvate <-> 2-Methyl-3-oxopropanoate + L-Alanine in the cytosol. D3AIBT, no gene assigned.
- D-Lactate + NAD+ <-> H+ + NADH + Pyruvate in the cytosol. D-lactate dehydrogenase (EC 1.1.1.28), encoded by k79_109_10. Rhea 16369, 16370; KEGG R00704; MetaNetX MNXR101037.
- CoA + Pyruvate -> Acetyl-CoA + Formate in the cytosol. Pyruvate formate lyase (EC 2.3.1.54), encoded by k79_132_76 or k79_52_50 or k79_52_51 or (k79_52_50 and k79_52_51). Rhea 11844, 11845; KEGG R00212; MetaNetX MNXR102514.
- Acetaldehyde + CoA + NAD+ <-> Acetyl-CoA + H+ + NADH in the cytosol. Acetaldehyde dehydrogenase (acetylating) (EC 1.2.1.10), encoded by k79_115_14 or k79_5_198 or k79_76_32. Rhea 23288, 23289; KEGG R00228; MetaNetX MNXR95210.
- Acetate + Succinyl-CoA <-> Acetyl-CoA + Succinate in the cytosol. Succinyl-CoA:acetate CoA transferase (EC 2.8.3.18), no gene assigned. Rhea 35711, 35712; KEGG R10343; MetaNetX MNXR104636.
- CoA + Flavodoxin (oxidized) - obsolete + H+ + Pyruvate -> Acetyl-CoA + CO2 + Flavodoxin (reduced) - obsolete in the cytosol. Pyruvate flavodoxin oxidoreductase (EC 1.2.7.-, 1.2.7.1), encoded by k79_76_100. KEGG R10866; MetaNetX MNXR102515.
- Acetol cytosol + H+ + NADPH -> (S)-Propane-1,2-diol + NADP+ in the cytosol. Aldose reductase (acetol), encoded by k79_109_20 or k79_115_14 or k79_152_11. MetaNetX MNXR95789.
- L-Lactate <-> D-Lactate in the cytosol. Lactate racemase (EC 5.1.2.1), encoded by k79_5_94. Rhea 10960, 10961; KEGG R01450; MetaNetX MNXR101281.
- ATP [cytosol] + H2O [cytosol] + Sodium [cytosol] -> ADP [cytosol] + H+ [cytosol] + Sodium [extracellular space] + Phosphate [cytosol]. Sodium transport out via ABC system (EC 3.6.3.15, 3.6.3.7), encoded by k79_156_55 or k79_61_20. Rhea 14633, 14634; MetaNetX MNXR101802.
- H+ + Oxaloacetate -> CO2 + Pyruvate in the cytosol. Oxaloacetate decarboxylase (EC 1.1.1.38, 1.1.1.40, 4.1.1.3), encoded by k79_16_56 or k79_99_19. Rhea 15641, 15642; KEGG R00217; MetaNetX MNXR102097.
- Acetaldehyde + H+ + NADH <-> Ethanol + NAD+ in the cytosol. Alcohol dehydrogenase  reverse rxn  acetaldehyde   ethanol (EC 1.1.1.1, 1.1.1.71), encoded by k79_13_17. Rhea 25290, 25291; KEGG R00754; MetaNetX MNXR95725.
- Ethanol + NAD+ <-> Acetaldehyde + H+ + NADH in the cytosol. Alcohol dehydrogenase (ethanol) (EC 1.1.1.1, 1.1.1.71), encoded by k79_115_14 or k79_13_17 or k79_5_198 or k79_63_46 or k79_76_32. Rhea 25290, 25291; KEGG R00754; MetaNetX MNXR95725.

Genes: k79_115_14, k79_5_198, k79_76_32, k79_87_22, k79_109_6, k79_13_17, k79_63_46, k79_109_20, k79_152_11, k79_109_10, k79_5_94, k79_156_55, k79_61_20, k79_16_56, k79_99_19, k79_92_38, k79_132_76, k79_52_50, k79_52_51, k79_76_100, k79_52_63